224914.11 (emmamglass/ProbioticsAndWomensHealth): Aminobenzoate degradation
Organism: Brucella melitensis bv. 1 str. 16M
6 reactions and 12 genes.
The model file names no subsystems; reactions are grouped by the subsystem or pathway that their identifiers have in BiGG, VMH, KEGG or MetaCyc, so a group may be only a fragment of its pathway.
Gene identifiers with a prefix, such as phr:C6569_00880, appear to be sequence matches in KEGG and can belong to other species.

1. vanillin:NAD oxidoreductase, EC 1.2.1.67
   Vanillin + H2O + NAD ⇌ Vanillate + NADH + 2 H+  (cytosol)
   Genes: phr:C6569_00880 or bmr:BMI_I372 or bmee:DK62_1020 or pstg:E8M01_18255

2. 4-Hydroxybenzoate Carboxy-Lyase (Phenol-Forming), EC 4.1.1.61
   4-Hydroxybenzoate + H+ → Phenol + CO2  (cytosol)
   Genes: bme:BMEII0956

3. rxn07541, EC 1.7.1.-
   o-Nitrobenzoate + 2 NADPH + 2 H+ ⇌ o-Hydroxylaminobenzoate + H2O + 2 NADP  (cytosol)
   Genes: ag:BAF56676

4. Acylamide aminohydrolase, EC 3.5.1.4
   Benzamide + H2O → NH3 + Benzoate  (cytosol)
   Genes: lagg:B0E33_10030 or bme:BMEII0197 or bme:BMEII1134 or vei:Veis_0353

5. Nitrile aminohydrolase, EC 3.5.5.1
   Cyanobenzene + 2 H2O ⇌ NH3 + Benzoate  (cytosol)
   Genes: pse:NH8B_1273

6. (S)-2-Hydroxy-2-Phenylacetate:Acceptor 2-Oxidoreductase, EC 1.1.99.31
   (S)-Mandelate + FMN ⇌ Benzoylformate + FMNH2  (cytosol)
   Genes: bhm:D558_0941